Pseudomonas_aeruginosa_PAO1_SEED_model (yw595/SEED): genome-scale metabolic model of Pseudomonas aeruginosa PAO1
File iMO1056_4.xml in the GitHub repository yw595/SEED.

The model has 920 reactions, 928 metabolites and 681 genes. Metabolites by compartment: cytosol 737, extracellular 191.
The model file names no subsystems; reactions are grouped by the subsystem or pathway that their identifiers have in BiGG, VMH, KEGG or MetaCyc, so a group may be only a fragment of its pathway.

Subsystems (reactions, genes):
- Reactions with no subsystem: 155, 138
- Transport: 129, 124
- Exchange and demand reactions: 96, 0
- Purine metabolism: 54, 38
- Pyrimidine metabolism: 34, 23
- Fatty acid biosynthesis: 28, 12
- Glycine, serine and threonine metabolism: 23, 22
- Arginine and proline metabolism: 23, 22
- Cysteine and methionine metabolism: 21, 19
- Porphyrin and chlorophyll metabolism: 20, 20
- Aminoacyl-tRNA biosynthesis: 17, 17
- Alanine, aspartate and glutamate metabolism: 15, 15
- Phenylalanine, tyrosine and tryptophan biosynthesis: 14, 12
- Valine, leucine and isoleucine degradation: 14, 9
- Histidine metabolism: 13, 13
- Vitamin B6 metabolism: 12, 8
- Pantothenate and CoA biosynthesis: 11, 10
- Glycolysis / Gluconeogenesis: 10, 9
- Ubiquinone and other terpenoid-quinone biosynthesis: 10, 9
- Pentose phosphate pathway: 10, 10
- Nicotinate and nicotinamide metabolism: 9, 7
- Folate biosynthesis: 9, 8
- Pyruvate metabolism: 9, 8
- Benzoate degradation: 8, 8
- Amino sugar and nucleotide sugar metabolism: 8, 7
- Lysine biosynthesis: 8, 8
- Riboflavin metabolism: 8, 6
- Fructose and mannose metabolism: 8, 8
- Glyoxylate and dicarboxylate metabolism: 7, 9
- Tyrosine metabolism: 6, 6
- Lipopolysaccharide biosynthesis: 6, 6
- Citrate cycle (TCA cycle): 5, 5
- Terpenoid backbone biosynthesis: 5, 5
- Streptomycin biosynthesis: 5, 5
- Thiamine metabolism: 5, 4
- Biotin metabolism: 4, 4
- beta-Alanine metabolism: 4, 4
- Valine, leucine and isoleucine biosynthesis: 4, 3
- One carbon pool by folate: 4, 3
- Glycerophospholipid metabolism: 4, 3
- Pentose and glucuronate interconversions: 4, 3
- Glutathione metabolism: 4, 4
- Peptidoglycan biosynthesis: 4, 3
- Sulfur metabolism: 4, 3
- Glycerolipid metabolism: 3, 3
- Fatty Acid Degradation: 3, 2
- Synthesis and degradation of ketone bodies: 3, 3
- Nitrogen metabolism: 3, 3
- D-Alanine metabolism: 3, 2
- Butanoate metabolism: 3, 3
- Taurine and hypotaurine metabolism: 3, 2
- superpathway of chorismate metabolism: 3, 3
- Tryptophan metabolism: 3, 3
- D-Glutamine and D-glutamate metabolism: 3, 3
- Galactose metabolism: 3, 3
- catechol degradation to beta-ketoadipate: 2, 2
- Phosphonate and phosphinate metabolism: 2, 2
- Phenylalanine metabolism: 2, 2
- phenazine-1-carboxylate biosynthesis: 2, 2
- Starch and sucrose metabolism: 2, 2
- Penicillin and cephalosporin biosynthesis: 1, 1
- stearate biosynthesis III (fungi): 1, 1
- Aminobenzoate degradation: 1, 1
- superpathway of cytosolic glycolysis (plants), pyruvate dehydrogenase and TCA cycle: 1, 1
- ATP biosynthesis: 1, 1
- Chloroalkane and chloroalkene degradation: 1, 1
- S-methyl-5-thio-alpha-D-ribose 1-phosphate degradation II: 1, 1
- superpathway of (Kdo)2-lipid A biosynthesis: 1, 1
- 2-deoxy-D-glucose 6-phosphate degradation: 1, 1
- L-lysine biosynthesis I: 1, 1
- Fatty acid elongation: 1, 1
- Methane metabolism: 1, 1
- Cyanoamino acid metabolism: 1, 1
- pentose phosphate pathway (oxidative branch) I: 1, 1
- superpathway of purine nucleotides de novo biosynthesis II: 1, 1
- enterobacterial common antigen biosynthesis: 1, 1
- Biosynthesis of siderophore group nonribosomal peptides: 1, 1
- superpathway of branched chain amino acid biosynthesis: 1, 1
- Lysine degradation: 1, 1
- superpathway of fatty acid biosynthesis initiation (E. coli): 1, 1
- molybdenum cofactor biosynthesis: 1, 1
- pyruvate fermentation to acetate and lactate I: 1, 1
- (aminomethyl)phosphonate degradation: 1, 1
- Selenocompound metabolism: 1, 1
- superoxide radicals degradation: 1, 1
- Carbon fixation pathways in prokaryotes: 1, 4

Biomass reaction Biomass: 41.6918 H2O + 41.8483 ATP + 0.001967 NAD + 4.5e-05 NADH + 0.000366 NADPH + 0.000118 NADP + 5e-06 CoA + 4.5e-05 FAD + 0.000915 AMP + 4.5e-05 Acetyl-CoA + 0.22877 L-Glutamate + 0.002745 UDP-glucose + 1e-06 Heme + 0.532577 Glycine + 0.446559 L-Alanine + 0.185761 GTP + 0.298316 L-Lysine + 0.20955 L-Aspartate + 0.25714 L-Arginine + 0.1153 CTP + 0.22877 L-Glutamine + 0.18759 L-Serine + 0.133601 L-Methionine + 0.124451 UTP + 0.049414 L-Tryptophan + 0.161054 L-Phenylalanine + 0.119875 L-Tyrosine + 2e-06 Succinyl-CoA + 0.079612 L-Cysteine + 0.391654 L-Leucine + 0.022602 dATP + 0.032027 Putrescine + 0.082357 L-Histidine + 0.192166 L-Proline + 0.20955 L-Asparagine + 0.140922 Glycogen + 0.367862 L-Valine + 0.220534 L-Threonine + 0.023243 dGTP + 0.006405 Spermidine + 0.252562 L-Isoleucine + 0.045754 5-Methyltetrahydrofolate + 0.023243 dCTP + 0.022602 TTP + 3.9e-05 ps_BS + 0.001462 Phosphatidylethanolamine + 0.000353 Phosphatidylglycerol + 9.6e-05 Cardiolipin + 0.025256 PeptidoglycansubunitofEscherichiacoli + 0.007686 Pseudomonas aeruginosa LPS core + KDO2-lipidA => 41.6918 ADP + 41.6936 Phosphate + 0.668191 PPi + 41.6914 H+